# Fatty acid metabolism - Streptococcus dysgalactiae subsp. equisimilis ATCC 12394
KEGG pathway sdg01212
Organism: Streptococcus dysgalactiae subsp. equisimilis ATCC 12394 (Prokaryotes > Bacteria > Bacilli > Streptococcus)
The steps and any description are KEGG's general ones. This genome's genes are matched to them by orthology.
Class: Pathway map

Fatty acid biosynthesis, elongation (module M00083, complete in this genome):
1. Acetyl-[acyl-carrier protein] + Malonyl-[acyl-carrier protein] => Acetoacetyl-[acp]. Acetyl-[acyl-carrier protein] + Malonyl-[acyl-carrier protein] <=> Acetoacetyl-[acp] + CO2 + Acyl-carrier protein (R04355, EC 2.3.1.179). Catalysed by 3-oxoacyl-[acyl-carrier-protein] synthase II: SDE12394_08980.
2. Acetoacetyl-[acp] => (3R)-3-Hydroxybutanoyl-[acyl-carrier protein]. (3R)-3-Hydroxybutanoyl-[acyl-carrier protein] + NADP+ <=> Acetoacetyl-[acp] + NADPH + H+ (R04533, EC 1.1.1.100). Catalysed by 3-oxoacyl-[acyl-carrier protein] reductase: fabG (SDE12394_02325), fabG (SDE12394_08985).
3. (3R)-3-Hydroxybutanoyl-[acyl-carrier protein] => But-2-enoyl-[acyl-carrier protein]. (3R)-3-Hydroxybutanoyl-[acyl-carrier protein] <=> But-2-enoyl-[acyl-carrier protein] + H2O (R04428, EC 4.2.1.59). Catalysed by 3-hydroxyacyl-[acyl-carrier-protein] dehydratase: fabZ (SDE12394_08970).
4. But-2-enoyl-[acyl-carrier protein] => Butyryl-[acp]. Butyryl-[acp] + NAD+ <=> But-2-enoyl-[acyl-carrier protein] + NADH + H+ (R04429, EC 1.3.1.9). Catalysed by enoyl-[acyl-carrier protein] reductase II: SDE12394_08330, SDE12394_08995.
5. Butyryl-[acp] + Malonyl-[acyl-carrier protein] => 3-Oxohexanoyl-[acp]. Butyryl-[acp] + Malonyl-[acyl-carrier protein] <=> 3-Oxohexanoyl-[acp] + CO2 + Acyl-carrier protein (R04952, EC 2.3.1.179). Catalysed by 3-oxoacyl-[acyl-carrier-protein] synthase II: SDE12394_08980.
6. 3-Oxohexanoyl-[acp] => (3R)-3-Hydroxyhexanoyl-[acyl-carrier protein]. (3R)-3-Hydroxyhexanoyl-[acyl-carrier protein] + NADP+ <=> 3-Oxohexanoyl-[acp] + NADPH + H+ (R04953, EC 1.1.1.100). Catalysed by 3-oxoacyl-[acyl-carrier protein] reductase: fabG.
7. (3R)-3-Hydroxyhexanoyl-[acyl-carrier protein] => trans-Hex-2-enoyl-[acp]. (3R)-3-Hydroxyhexanoyl-[acyl-carrier protein] <=> trans-Hex-2-enoyl-[acp] + H2O (R04954, EC 4.2.1.59). Catalysed by 3-hydroxyacyl-[acyl-carrier-protein] dehydratase: fabZ.
8. trans-Hex-2-enoyl-[acp] => Hexanoyl-[acp]. Hexanoyl-[acp] + NAD+ <=> trans-Hex-2-enoyl-[acp] + NADH + H+ (R04955, EC 1.3.1.9). Catalysed by enoyl-[acyl-carrier protein] reductase II: SDE12394_08330, SDE12394_08995.
9. Hexanoyl-[acp] + Malonyl-[acyl-carrier protein] => 3-Oxooctanoyl-[acp]. Hexanoyl-[acp] + Malonyl-[acyl-carrier protein] <=> 3-Oxooctanoyl-[acp] + CO2 + Acyl-carrier protein (R04957, EC 2.3.1.179). Catalysed by 3-oxoacyl-[acyl-carrier-protein] synthase II: SDE12394_08980.
10. 3-Oxooctanoyl-[acp] => (3R)-3-Hydroxyoctanoyl-[acyl-carrier protein]. (3R)-3-Hydroxyoctanoyl-[acyl-carrier protein] + NADP+ <=> 3-Oxooctanoyl-[acp] + NADPH + H+ (R04536, EC 1.1.1.100). Catalysed by 3-oxoacyl-[acyl-carrier protein] reductase: fabG.
11. (3R)-3-Hydroxyoctanoyl-[acyl-carrier protein] => trans-Oct-2-enoyl-[acp]. (3R)-3-Hydroxyoctanoyl-[acyl-carrier protein] <=> trans-Oct-2-enoyl-[acp] + H2O (R04537, EC 4.2.1.59). Catalysed by 3-hydroxyacyl-[acyl-carrier-protein] dehydratase: fabZ.
12. trans-Oct-2-enoyl-[acp] => Octanoyl-[acp]. Octanoyl-[acp] + NAD+ <=> trans-Oct-2-enoyl-[acp] + NADH + H+ (R04958, EC 1.3.1.9). Catalysed by enoyl-[acyl-carrier protein] reductase II: SDE12394_08330, SDE12394_08995.
13. Octanoyl-[acp] + Malonyl-[acyl-carrier protein] => 3-Oxodecanoyl-[acp]. Octanoyl-[acp] + Malonyl-[acyl-carrier protein] <=> 3-Oxodecanoyl-[acp] + CO2 + Acyl-carrier protein (R04960, EC 2.3.1.179). Catalysed by 3-oxoacyl-[acyl-carrier-protein] synthase II: SDE12394_08980.
14. 3-Oxodecanoyl-[acp] => (3R)-3-Hydroxydecanoyl-[acyl-carrier protein]. (3R)-3-Hydroxydecanoyl-[acyl-carrier protein] + NADP+ <=> 3-Oxodecanoyl-[acp] + NADPH (R04534, EC 1.1.1.100). Catalysed by 3-oxoacyl-[acyl-carrier protein] reductase: fabG.
15. (3R)-3-Hydroxydecanoyl-[acyl-carrier protein] => trans-Dec-2-enoyl-[acp]. (3R)-3-Hydroxydecanoyl-[acyl-carrier protein] <=> trans-Dec-2-enoyl-[acp] + H2O (R04535, EC 4.2.1.59). Catalysed by 3-hydroxyacyl-[acyl-carrier-protein] dehydratase: fabZ.
16. trans-Dec-2-enoyl-[acp] => Decanoyl-[acp]. Decanoyl-[acp] + NAD+ <=> trans-Dec-2-enoyl-[acp] + NADH + H+ (R04961, EC 1.3.1.9). Catalysed by enoyl-[acyl-carrier protein] reductase II: SDE12394_08330, SDE12394_08995.
17. Decanoyl-[acp] + Malonyl-[acyl-carrier protein] => 3-Oxododecanoyl-[acp]. Decanoyl-[acp] + Malonyl-[acyl-carrier protein] <=> 3-Oxododecanoyl-[acp] + CO2 + Acyl-carrier protein (R04963, EC 2.3.1.179). Catalysed by 3-oxoacyl-[acyl-carrier-protein] synthase II: SDE12394_08980.
18. 3-Oxododecanoyl-[acp] => (3R)-3-Hydroxydodecanoyl-[acyl-carrier protein]. (3R)-3-Hydroxydodecanoyl-[acyl-carrier protein] + NADP+ <=> 3-Oxododecanoyl-[acp] + NADPH + H+ (R04964, EC 1.1.1.100). Catalysed by 3-oxoacyl-[acyl-carrier protein] reductase: fabG.
19. (3R)-3-Hydroxydodecanoyl-[acyl-carrier protein] => trans-Dodec-2-enoyl-[acp]. (3R)-3-Hydroxydodecanoyl-[acyl-carrier protein] <=> trans-Dodec-2-enoyl-[acp] + H2O (R04965, EC 4.2.1.59). Catalysed by 3-hydroxyacyl-[acyl-carrier-protein] dehydratase: fabZ.
20. trans-Dodec-2-enoyl-[acp] => Dodecanoyl-[acyl-carrier protein]. Dodecanoyl-[acyl-carrier protein] + NAD+ <=> trans-Dodec-2-enoyl-[acp] + NADH + H+ (R04724, EC 1.3.1.9). Catalysed by enoyl-[acyl-carrier protein] reductase II: SDE12394_08330, SDE12394_08995.
21. Dodecanoyl-[acyl-carrier protein] + Malonyl-[acyl-carrier protein] => 3-Oxotetradecanoyl-[acp]. Dodecanoyl-[acyl-carrier protein] + Malonyl-[acyl-carrier protein] <=> 3-Oxotetradecanoyl-[acp] + CO2 + Acyl-carrier protein (R04726, EC 2.3.1.179). Catalysed by 3-oxoacyl-[acyl-carrier-protein] synthase II: SDE12394_08980.
22. 3-Oxotetradecanoyl-[acp] => (3R)-3-Hydroxytetradecanoyl-[acyl-carrier protein]. (3R)-3-Hydroxytetradecanoyl-[acyl-carrier protein] + NADP+ <=> 3-Oxotetradecanoyl-[acp] + NADPH + H+ (R04566, EC 1.1.1.100). Catalysed by 3-oxoacyl-[acyl-carrier protein] reductase: fabG.
23. (3R)-3-Hydroxytetradecanoyl-[acyl-carrier protein] => trans-Tetradec-2-enoyl-[acp]. (3R)-3-Hydroxytetradecanoyl-[acyl-carrier protein] <=> trans-Tetradec-2-enoyl-[acp] + H2O (R04568, EC 4.2.1.59). Catalysed by 3-hydroxyacyl-[acyl-carrier-protein] dehydratase: fabZ.
24. trans-Tetradec-2-enoyl-[acp] => Tetradecanoyl-[acp]. Tetradecanoyl-[acp] + NAD+ <=> trans-Tetradec-2-enoyl-[acp] + NADH + H+ (R04966, EC 1.3.1.9). Catalysed by enoyl-[acyl-carrier protein] reductase II: SDE12394_08330, SDE12394_08995.
25. Tetradecanoyl-[acp] + Malonyl-[acyl-carrier protein] => 3-Oxohexadecanoyl-[acp]. Tetradecanoyl-[acp] + Malonyl-[acyl-carrier protein] <=> 3-Oxohexadecanoyl-[acp] + CO2 + Acyl-carrier protein (R04968, EC 2.3.1.179). Catalysed by 3-oxoacyl-[acyl-carrier-protein] synthase II: SDE12394_08980.
26. 3-Oxohexadecanoyl-[acp] => (3R)-3-Hydroxypalmitoyl-[acyl-carrier protein]. (3R)-3-Hydroxypalmitoyl-[acyl-carrier protein] + NADP+ <=> 3-Oxohexadecanoyl-[acp] + NADPH + H+ (R04543, EC 1.1.1.100). Catalysed by 3-oxoacyl-[acyl-carrier protein] reductase: fabG.
27. (3R)-3-Hydroxypalmitoyl-[acyl-carrier protein] => trans-Hexadec-2-enoyl-[acp]. (3R)-3-Hydroxypalmitoyl-[acyl-carrier protein] <=> trans-Hexadec-2-enoyl-[acp] + H2O (R04544, EC 4.2.1.59). Catalysed by 3-hydroxyacyl-[acyl-carrier-protein] dehydratase: fabZ.
28. trans-Hexadec-2-enoyl-[acp] => Hexadecanoyl-[acp]. Hexadecanoyl-[acp] + NAD+ <=> trans-Hexadec-2-enoyl-[acp] + NADH + H+ (R04969, EC 1.3.1.9). Catalysed by enoyl-[acyl-carrier protein] reductase II: SDE12394_08330, SDE12394_08995.

Fatty acid biosynthesis, initiation (module M00082, complete in this genome):
1. Acetyl-CoA => Malonyl-CoA. ATP + Acetyl-CoA + HCO3- <=> ADP + Orthophosphate + Malonyl-CoA (R00742, EC 6.4.1.2). Catalysed by acetyl-CoA carboxylase, biotin carboxylase subunit: SDE12394_08965; acetyl-CoA carboxylase carboxyl transferase subunit alpha: SDE12394_08955; acetyl-CoA carboxylase carboxyl transferase subunit beta: SDE12394_08960; acetyl-CoA carboxylase biotin carboxyl carrier protein: SDE12394_08975.
2. Malonyl-CoA => Malonyl-[acyl-carrier protein]. Malonyl-CoA + Acyl-carrier protein <=> CoA + Malonyl-[acyl-carrier protein] (R01626, EC 2.3.1.39). Catalysed by [acyl-carrier-protein] S-malonyltransferase: SDE12394_08990.
3. From the substrate of step 1: Acetyl-CoA => Acetyl-[acyl-carrier protein]. Reaction R01624. No gene is listed for this step.
4. Acetyl-[acyl-carrier protein] + Malonyl-[acyl-carrier protein] => Acetoacetyl-[acp]. Reaction R04355 (SDE12394_08980), as in step 1 of module M00083.
- Alternative to steps 3-4: Acetyl-CoA + Malonyl-[acyl-carrier protein] => Acetoacetyl-[acp]. Acetyl-CoA + Malonyl-[acyl-carrier protein] <=> Acetoacetyl-[acp] + CoA + CO2 (R10707, EC 2.3.1.180). Catalysed by 3-oxoacyl-[acyl-carrier-protein] synthase III: SDE12394_09005.

Further reactions:
- (S)-3-Hydroxyhexadecanoyl-CoA <=> 3-Oxopalmitoyl-CoA. (S)-3-Hydroxyhexadecanoyl-CoA + NAD+ <=> 3-Oxopalmitoyl-CoA + NADH + H+ (R04737, EC 1.1.1.35). Catalysed by 3-hydroxyacyl-CoA dehydrogenase: SDE12394_08340.
- 3-Oxopalmitoyl-CoA <=> Tetradecanoyl-CoA + Acetyl-CoA. Tetradecanoyl-CoA + Acetyl-CoA <=> CoA + 3-Oxopalmitoyl-CoA (R03991, EC 2.3.1.16). Catalysed by acetyl-CoA acyltransferase: SDE12394_08335.
- (S)-3-Hydroxytetradecanoyl-CoA <=> 3-Oxotetradecanoyl-CoA. (S)-3-Hydroxytetradecanoyl-CoA + NAD+ <=> 3-Oxotetradecanoyl-CoA + NADH (R04739, EC 1.1.1.35). Catalysed by 3-hydroxyacyl-CoA dehydrogenase: SDE12394_08340.
- 3-Oxotetradecanoyl-CoA <=> Lauroyl-CoA + Acetyl-CoA. Lauroyl-CoA + Acetyl-CoA <=> CoA + 3-Oxotetradecanoyl-CoA (R03858, EC 2.3.1.16). Catalysed by acetyl-CoA acyltransferase: SDE12394_08335.
- (S)-3-Hydroxydodecanoyl-CoA <=> 3-Oxododecanoyl-CoA. (S)-3-Hydroxydodecanoyl-CoA + NAD+ <=> 3-Oxododecanoyl-CoA + NADH + H+ (R04741, EC 1.1.1.35). Catalysed by 3-hydroxyacyl-CoA dehydrogenase: SDE12394_08340.
- 3-Oxododecanoyl-CoA <=> Decanoyl-CoA + Acetyl-CoA. Decanoyl-CoA + Acetyl-CoA <=> CoA + 3-Oxododecanoyl-CoA (R04742, EC 2.3.1.16). Catalysed by acetyl-CoA acyltransferase: SDE12394_08335.
- (S)-Hydroxydecanoyl-CoA <=> 3-Oxodecanoyl-CoA. (S)-Hydroxydecanoyl-CoA + NAD+ <=> 3-Oxodecanoyl-CoA + NADH + H+ (R04743, EC 1.1.1.35). Catalysed by 3-hydroxyacyl-CoA dehydrogenase: SDE12394_08340.
- 3-Oxodecanoyl-CoA <=> Octanoyl-CoA + Acetyl-CoA. Octanoyl-CoA + Acetyl-CoA <=> CoA + 3-Oxodecanoyl-CoA (R03778, EC 2.3.1.16). Catalysed by acetyl-CoA acyltransferase: SDE12394_08335.
- (S)-3-Hydroxyoctanoyl-CoA <=> 3-Oxooctanoyl-CoA. (S)-3-Hydroxyoctanoyl-CoA + NAD+ <=> 3-Oxooctanoyl-CoA + NADH + H+ (R04745, EC 1.1.1.35). Catalysed by 3-hydroxyacyl-CoA dehydrogenase: SDE12394_08340.
- 3-Oxooctanoyl-CoA <=> Hexanoyl-CoA + Acetyl-CoA. Hexanoyl-CoA + Acetyl-CoA <=> CoA + 3-Oxooctanoyl-CoA (R04747, EC 2.3.1.16). Catalysed by acetyl-CoA acyltransferase: SDE12394_08335.
- (S)-Hydroxyhexanoyl-CoA <=> 3-Oxohexanoyl-CoA. (S)-Hydroxyhexanoyl-CoA + NAD+ <=> 3-Oxohexanoyl-CoA + NADH + H+ (R04748, EC 1.1.1.35). Catalysed by 3-hydroxyacyl-CoA dehydrogenase: SDE12394_08340.
- 3-Oxohexanoyl-CoA <=> Butanoyl-CoA + Acetyl-CoA. Acetyl-CoA + Butanoyl-CoA <=> CoA + 3-Oxohexanoyl-CoA (R01177, EC 2.3.1.16, 2.3.1.9). Catalysed by acetyl-CoA C-acetyltransferase: SDE12394_08505; acetyl-CoA acyltransferase: SDE12394_08335.
- (S)-3-Hydroxybutanoyl-CoA <=> Acetoacetyl-CoA. (S)-3-Hydroxybutanoyl-CoA + NAD+ <=> Acetoacetyl-CoA + NADH + H+ (R01975, EC 1.1.1.35). Catalysed by 3-hydroxyacyl-CoA dehydrogenase: SDE12394_08340.
- Acetoacetyl-CoA <=> Acetyl-CoA. 2 Acetyl-CoA <=> CoA + Acetoacetyl-CoA (R00238, EC 2.3.1.16, 2.3.1.9). Catalysed by acetyl-CoA C-acetyltransferase: SDE12394_08505; acetyl-CoA acyltransferase: SDE12394_08335.
- Hexadecanoic acid => Palmitoyl-CoA. ATP + Hexadecanoic acid + CoA <=> AMP + Palmitoyl-CoA + Diphosphate (R01280, EC 6.2.1.3). Catalysed by long-chain-fatty-acid---CoA ligase: SDE12394_02835.
- Hexadecanoyl-[acp] => 3-Oxostearoyl-[acp]. Hexadecanoyl-[acp] + Malonyl-[acyl-carrier protein] <=> 3-Oxostearoyl-[acp] + Acyl-carrier protein + CO2 (R07762, EC 2.3.1.179). Catalysed by 3-oxoacyl-[acyl-carrier-protein] synthase II: SDE12394_08980.
- 3-Oxostearoyl-[acp] => (3R)-3-Hydroxyoctadecanoyl-[acyl-carrier protein]. 3-Oxostearoyl-[acp] + NADPH + H+ <=> (3R)-3-Hydroxyoctadecanoyl-[acyl-carrier protein] + NADP+ (R07763, EC 1.1.1.100). Catalysed by 3-oxoacyl-[acyl-carrier protein] reductase: fabG.
- (3R)-3-Hydroxyoctadecanoyl-[acyl-carrier protein] => (2E)-Octadecenoyl-[acp]. (3R)-3-Hydroxyoctadecanoyl-[acyl-carrier protein] <=> (2E)-Octadecenoyl-[acp] + H2O (R07764, EC 2.3.1.-, 4.2.1.-). Catalysed by 3-hydroxyacyl-[acyl-carrier-protein] dehydratase: fabZ.
- (2E)-Octadecenoyl-[acp] => Octadecanoyl-[acyl-carrier protein]. (2E)-Octadecenoyl-[acp] + NADH + H+ <=> Octadecanoyl-[acyl-carrier protein] + NAD+ (R07765, EC 1.3.1.9). Catalysed by enoyl-[acyl-carrier protein] reductase II: SDE12394_08330, SDE12394_08995.

Modules complete in this genome:
- beta-Oxidation, acyl-CoA synthesis (M00086)
- Fatty acid biosynthesis, initiation (M00082)
- Fatty acid biosynthesis, elongation (M00083)
